One subsystem of Path2Models BMID000000141389, a genome-scale metabolic model of Desulfurispirillum indicum (strain ATCC BAA-1389 / S5): 4 reactions and 6 genes.
The model assigns no subsystems; reactions are grouped by the KEGG pathway of their KEGG reaction, so a group may be only a fragment of its pathway. Arrows are two-way because the pipeline did not curate directions.

- a 1,2-diacylglycerol-3-phosphate + CoA ⇌ 1-acyl-sn-glycerol 3-phosphate + acyl-CoA in the intracellular. acyl-CoA:1-acyl-sn-glycerol-3-phosphate 2-O-acyltransferase (EC 2.3.1.51), encoded by Selin_1505 or Selin_1566. KEGG R02241.
- CoA + 1-acyl-sn-glycerol 3-phosphate ⇌ acyl-CoA + sn-glycerol 3-phosphate(2-) in the intracellular. acyl-CoA:sn-glycerol-3-phosphate 1-O-acyltransferase (EC 2.3.1.15), encoded by Selin_0583 or Selin_2574. KEGG R00851.
- H(+) + a 1,2-diacylglycerol-3-phosphate + ADP ⇌ ATP + 1,2-diacyl-sn-glycerol in the intracellular. ATP:1,2-diacylglycerol 3-phosphotransferase (EC 2.7.1.107), encoded by Selin_1024 or MetaCyc_GHGZ_1044_MONOMER. KEGG R02240.
- 1,2-diacyl-sn-glycerol + phosphate ⇌ a 1,2-diacylglycerol-3-phosphate + H2O in the intracellular. 1,2-diacyl-sn-glycerol 3-phosphate phosphohydrolase (EC 3.1.3.4, 3.1.3.81), encoded by Selin_1024. KEGG R02239.

Subsystem: Glycerolipid metabolism